iMS837_ALA_acetate (SBGlab/GEM-Synechococcus-elongatus-PCC-7942-iMS837): Porphyrin and chlorophyll metabolism
Organism: Synechococcus elongatus PCC 7942 = FACHB-805
19 reactions and 19 genes.
The model file names no subsystems; reactions are grouped by the subsystem or pathway that their identifiers have in BiGG, VMH, KEGG or MetaCyc, so a group may be only a fragment of its pathway.

reaction | equation | compartment | EC | gene rule | PMID
HOXGfx: Heme oxygenase 1 (ferredoxin utilizing) | 3 Oxygen + 8 H+ + Heme + 6 Reduced ferredoxin → Fe2+ + 3 H2O + 6 Oxidized ferredoxin + Biliverdin + CO | cytosol | - | Synpcc7942_1858 | -
PHYFXOR: Phycocyanobilin:ferredoxin oxidoreductase | 4 H+ + Biliverdin + 4 Reduced ferredoxin → (3Z)-Phycocyanobilin + 4 Oxidized ferredoxin | cytosol | - | Synpcc7942_1225 | -
TRNFE: Transferrin: NAD+ oxidoreductase | NADH + 2 Fe3+ ⇌ 2 Fe2+ + H+ + NAD+ | cytosol | - | - | -
PC17M: Precorrin-3B  methyltransferase | Precorrin 3B + S-Adenosyl-L-methionine → S-Adenosyl-L-homocysteine + 2 H+ + Precorrin 4 | cytosol | 2.1.1.131 | Synpcc7942_1854 | -
PC11M: S-adenosyl-L-methionine:precorrin-4 C11 methyltransferase | S-Adenosyl-L-methionine + Precorrin 4 → S-Adenosyl-L-homocysteine + H+ + Precorrin 5 | cytosol | 2.1.1.133 | Synpcc7942_1229 | -
CYRDAAT: Cob(I)yrinic acid a,c-diamide adenosyltransferase | H+ + Cob(I)yrinate a,c diamide + ATP → Triphosphate + Adenosyl cobyrinate a,c diamide | cytosol | 2.5.1.17 | Synpcc7942_0957 or Synpcc7942_1072 or Synpcc7942_1386 | -
PC6YM: Precorrin-6B  methyltransferase | 2 S-Adenosyl-L-methionine + Precorrin 6Y → 2 S-Adenosyl-L-homocysteine + CO2 + 3 H+ + Precorrin 8X | cytosol | 2.1.1.132 | Synpcc7942_0706 or Synpcc7942_1850 | -
PC6AR: Precorrin-6A reductase | Precorrin 6Y + NADP+ ⇌ Precorrin 6X + 2 H+ + NADPH | cytosol | 1.3.1.54 | Synpcc7942_0021 | -
PC20M: S-adenosyl-L-methionine:precorrin-4 C20-methyltransferase | S-Adenosyl-L-methionine + Precorrin 2 → S-Adenosyl-L-homocysteine + H+ + Precorrin 3A | cytosol | 2.1.1.130 | Synpcc7942_1853 | -
MPML: Mg-protoporphyrin IX magnesium-lyase | Magnesium + H2O + Protoporphyrin + ATP → Orthophosphate + ADP + 3 H+ + Magnesium protoporphyrin | cytosol | 6.6.1.1 | Synpcc7942_0583 and Synpcc7942_2137 and Synpcc7942_2274 | -
MPOMT: S-adenosyl-L-methionine magnesium-protoporphyrin-IX O-methyltransferase | Magnesium protoporphyrin + S-Adenosyl-L-methionine → S-Adenosyl-L-homocysteine + Magnesium protoporphyrin monomethyl ester | cytosol | 2.1.1.11 | Synpcc7942_0439 | -
MPOMC1: Magnesium-protoporphyrin-IX 13-monomethyl ester,NADPH oxygen oxidoreductase (hydroxylating) | Oxygen + H+ + Magnesium protoporphyrin monomethyl ester + NADPH → 13(1)-Hydroxy-magnesium-protoporphyrin IX 13-monomethyl ester + H2O + NADP+ | cytosol | 1.14.13.81 | Synpcc7942_1907 | -
MPOMMM: Magnesium-protoporphyrin-IX 13-monomethyl ester,NADPH oxygen oxidoreductase (hydroxylating) | Oxygen + 13(1)-Hydroxy-magnesium-protoporphyrin IX 13-monomethyl ester + H+ + NADPH → 13(1)-Oxo-magnesium-protoporphyrin IX 13-monomethyl ester + 2 H2O + NADP+ | cytosol | 1.14.13.81 | Synpcc7942_1907 | -
MPOMOR: Magnesium-protoporphyrin-IX 13-monomethyl ester NADPH oxygen oxidoreductase (hydroxylating) | Oxygen + 13(1)-Oxo-magnesium-protoporphyrin IX 13-monomethyl ester + H+ + NADPH → 2 H2O + NADP+ + Divinylprotochlorophyllide | cytosol | 1.14.13.81 | Synpcc7942_1907 | -
DVOCHR: Divinyl protochlorophyllide a 8-vinyl-reductase | H+ + NADPH + Divinylprotochlorophyllide → Protochlorophyllide + NADP+ | cytosol | 1.3.1.75 | Synpcc7942_1359 | -
PCHLDA430: Protochlorophyllide excitation (430nm photon) | Protochlorophyllide [cytosol] + photon (420nm-440nm) [extracellular space] → Excited protochlorophyllide [cytosol] | several | - | Synpcc7942_2503 | -
LPOR: Light dependent protochlorophyllide oxidoreductase | H+ + NADPH + Excited protochlorophyllide → NADP+ + Chlorophyllide | cytosol | - | Synpcc7942_2503 | -
CHPHYS: Chlorophyll a synthase | H+ + Phytyl diphosphate + Chlorophyllide → Chlorophyll a + Diphosphate | cytosol | 2.5.1.62 | Synpcc7942_2084 | -
PCHLDA650: Protochlorophyllide excitation (650nm photon) | Protochlorophyllide [cytosol] + photon (640nm-660nm) [extracellular space] → Excited protochlorophyllide [cytosol] | several | - | Synpcc7942_2503 | -

Genes: Synpcc7942_1225, Synpcc7942_2503, Synpcc7942_1858, Synpcc7942_1854, Synpcc7942_0957, Synpcc7942_1072, Synpcc7942_1386, Synpcc7942_1229, Synpcc7942_0706, Synpcc7942_1850, Synpcc7942_1907, Synpcc7942_1359, Synpcc7942_0439, Synpcc7942_0021, Synpcc7942_2084, Synpcc7942_1853, Synpcc7942_0583, Synpcc7942_2137, Synpcc7942_2274